One subsystem of 08_mko_complete_model_V1 (xinlia/BuildGEM), a genome-scale metabolic model of Methylomonas koyamae: 11 reactions.
The model file names no subsystems; reactions are grouped by the subsystem or pathway that their identifiers have in BiGG, VMH, KEGG or MetaCyc, so a group may be only a fragment of its pathway.

reaction | equation | compartment | EC | gene rule | PMID
Aspartate kinase | L-Aspartate + ATP => 4-Phospho-L-aspartate + ADP | cytosol | 2.7.2.4 | - | -
Aspartate-semialdehyde dehydrogenase | 4-Phospho-L-aspartate + H+ + NADPH => L-Aspartate 4-semialdehyde + NADP+ + Phosphate | cytosol | 1.2.1.11 | - | -
Homoserine dehydrogenase (NADPH) | L-Homoserine + NADP+ <=> L-Aspartate 4-semialdehyde + H+ + NADPH | cytosol | 1.1.1.3 | - | -
Threonine synthase | O-Phospho-L-homoserine + H2O => Phosphate + L-Threonine | cytosol | 4.2.3.1 | - | -
Threonine aldolase | L-Threonine <=> Acetaldehyde + Glycine | cytosol | 4.1.2.48, 4.1.2.5 | - | -
L-allo-Threonine Aldolase | L-Allo-threonine <=> Acetaldehyde + Glycine | cytosol | - | - | -
Succinyldiaminopimelate transaminase | N-Succinyl-LL-2,6-diaminoheptanedioate + 2-Oxoglutarate <=> N-Succinyl-2-L-amino-6-oxoheptanedioate + L-Glutamate | cytosol | 2.6.1.17 | - | -
Succinyl-diaminopimelate desuccinylase | H2O + N-Succinyl-LL-2,6-diaminoheptanedioate => LL-2,6-Diaminoheptanedioate + Succinate | cytosol | 3.5.1.18 | - | -
Diaminopimelate epimerase | LL-2,6-Diaminoheptanedioate <=> Meso-2,6-Diaminoheptanedioate | cytosol | 5.1.1.7 | - | -
Diaminopimelate decarboxylase | Meso-2,6-Diaminoheptanedioate + H+ => CO2 + L-Lysine | cytosol | 4.1.1.20 | - | -
Tetrahydrodipicolinate succinylase | 2,3,4,5-Tetrahydrodipicolinate + H2O + Succinyl-CoA => CoA + N-Succinyl-2-L-amino-6-oxoheptanedioate | cytosol | 2.3.1.117 | - | -

Subsystem: Threonine and Lysine Metabolism